One subsystem of AlgaGEM (anvasquezre/cobrapy_pipeline), a genome-scale metabolic model of an organism or community that the file does not name: 22 reactions and 19 genes.

1. tRNA synthetase class I (I, L, M and V) family protein, EC 6.1.1.4
   ATP_c + L-Leucine_c + tRNA(Leu) => AMP_c + Pyrophosphate_c + L-Leucyl-tRNA  (cytosol)
   Genes: CHLREDRAFT_39075

2. isopropylmalate dehydratase, small subunit (EC:4.2.1.33)
   (R)-2-Methylmalate <=> 2-Methylmaleate + H2O_c  (cytosol)
   Genes: CHLREDRAFT_126865 or CHLREDRAFT_132888

3. isopropylmalate dehydratase, small subunit (EC:4.2.1.33)
   2-Methylmaleate + H2O_c <=> D-erythro-3-Methylmalate  (cytosol)
   Genes: CHLREDRAFT_126865 or CHLREDRAFT_132888

4. 3-Isopropylmalate dehydrogenase, splicing variant a (EC:1.1.1.85)
   2-Oxobutanoate + CO2_c + NADH + H+_c <=> D-erythro-3-Methylmalate + NAD+  (cytosol)
   Genes: CHLREDRAFT_195906

5. 2-isopropylmalate synthase, putative, EC 2.3.3.13
   Acetyl-CoA + 3-Methyl-2-oxobutanoic acid + H2O_c => (2S)-2-Isopropylmalate + CoA_c  (cytosol)
   Genes: CHLREDRAFT_196609

6. isopropylmalate dehydratase, small subunit (EC:4.2.1.33)
   (2S)-2-Isopropylmalate <=> 2-Isopropylmaleate + H2O_c  (cytosol)
   Genes: CHLREDRAFT_126865 or CHLREDRAFT_132888

7. 3-isopropylmalate dehydrogenase, chloroplast, putative, EC 1.1.1.85
   (2R,3S)-3-Isopropylmalate + NAD+ <=> (2S)-2-Isopropyl-3-oxosuccinate + NADH + H+_c  (cytosol)
   Genes: CHLREDRAFT_195906

8. ketol-acid reductoisomerase, EC 1.1.1.86
   (R)-2,3-Dihydroxy-3-methylpentanoate + NADP+ <=> (R)-3-Hydroxy-3-methyl-2-oxopentanoate + NADPH + H+_c  (cytosol)
   Genes: CHLREDRAFT_140839

9. ketol-acid reductoisomerase, EC 1.1.1.86
   (S)-2-Aceto-2-hydroxybutanoate <=> (R)-3-Hydroxy-3-methyl-2-oxopentanoate  (cytosol)
   Genes: CHLREDRAFT_140839

10. ketol-acid reductoisomerase, EC 1.1.1.86
   (R)-2,3-Dihydroxy-3-methylbutanoate + NADP+ <=> 3-Hydroxy-3-methyl-2-oxobutanoic acid + NADPH  (cytosol)
   Genes: CHLREDRAFT_140839

11. ketol-acid reductoisomerase, EC 1.1.1.86
   (S)-2-Acetolactate <=> 3-Hydroxy-3-methyl-2-oxobutanoic acid  (cytosol)
   Genes: CHLREDRAFT_140839

12. dehydratase family, EC 4.2.1.9
   (R)-2,3-Dihydroxy-3-methylbutanoate => 3-Methyl-2-oxobutanoic acid + H2O_c  (cytosol)
   Genes: CHLREDRAFT_129639

13. branched-chain amino acid aminotransferase 1 / branched-chain amino acid transaminase 1 (BCAT1), EC 2.6.1.42
   L-Valine_c + 2-Oxoglutarate_c <=> 3-Methyl-2-oxobutanoic acid + L-Glutamate_c  (cytosol)
   Genes: CHLREDRAFT_187392 or CHLREDRAFT_206169

14. aminotransferase  [SP:A8HZM0_CHLRE]
   3-Methyl-2-oxobutanoic acid + L-Alanine_c => L-Valine_c + Pyruvate_c  (cytosol)
   Genes: CHLREDRAFT_142941

15. valyl-tRNA synthetase / valine--tRNA ligase (VALRS), EC 6.1.1.9
   ATP_c + L-Valine_c + tRNA(Val) => AMP_c + Pyrophosphate_c + L-Valyl-tRNA(Val)  (cytosol)
   Genes: CHLREDRAFT_136266 or CHLREDRAFT_143082 or CHLREDRAFT_56638

16. pyruvate dehydrogenase E1 component alpha subunit, chloroplast, EC 1.2.4.1
   Thiamin diphosphate_c + Pyruvate_c => 2-(alpha-Hydroxyethyl)thiamine diphosphate + CO2_c  (cytosol)
   Genes: CHLREDRAFT_127786 or CHLREDRAFT_138180 or CHLREDRAFT_139515 or CHLREDRAFT_193810

17. acetolactate synthase, chloroplast / acetohydroxy-acid synthase (ALS), EC 2.2.1.6
   2-(alpha-Hydroxyethyl)thiamine diphosphate + Pyruvate_c => (S)-2-Acetolactate + Thiamin diphosphate_c  (cytosol)
   Genes: CHLREDRAFT_138180

18. acetolactate synthase, chloroplast / acetohydroxy-acid synthase (ALS), EC 2.2.1.6
   2-Oxobutanoate + 2-(alpha-Hydroxyethyl)thiamine diphosphate => (S)-2-Aceto-2-hydroxybutanoate + Thiamin diphosphate_c  (cytosol)
   Genes: CHLREDRAFT_138180

19. branched-chain amino acid aminotransferase 1 / branched-chain amino acid transaminase 1 (BCAT1), EC 2.6.1.42
   L-Leucine_c + 2-Oxoglutarate_c <=> 4-Methyl-2-oxopentanoate + L-Glutamate_c  (cytosol)
   Genes: CHLREDRAFT_187392 or CHLREDRAFT_206169

20. branched-chain amino acid aminotransferase 1 / branched-chain amino acid transaminase 1 (BCAT1), EC 2.6.1.42
   (S)-3-Methyl-2-oxopentanoic acid + L-Glutamate_c => L-Isoleucine_c + 2-Oxoglutarate_c  (cytosol)
   Genes: CHLREDRAFT_187392 or CHLREDRAFT_206169

21. isoleucyl-tRNA synthetase, putative / isoleucine--tRNA ligase, putative, EC 6.1.1.5
   ATP_c + L-Isoleucine_c + tRNA(Ile) => AMP_c + Pyrophosphate_c + L-Isoleucyl-tRNA(Ile)  (cytosol)
   Genes: CHLREDRAFT_106327 or CHLREDRAFT_139213

22. dehydratase family, EC 4.2.1.9
   (R)-2,3-Dihydroxy-3-methylpentanoate => (S)-3-Methyl-2-oxopentanoic acid + H2O_c  (cytosol)
   Genes: CHLREDRAFT_129639

Genes: CHLREDRAFT_127786, CHLREDRAFT_138180, CHLREDRAFT_139515, CHLREDRAFT_193810, CHLREDRAFT_195906, CHLREDRAFT_187392, CHLREDRAFT_206169, CHLREDRAFT_196609, CHLREDRAFT_142941, CHLREDRAFT_106327, CHLREDRAFT_139213, CHLREDRAFT_39075, CHLREDRAFT_136266, CHLREDRAFT_143082, CHLREDRAFT_56638, CHLREDRAFT_126865, CHLREDRAFT_132888, CHLREDRAFT_140839, CHLREDRAFT_129639

Subsystem: Valine, leucine and isoleucine biosynthesis